Riboflavin metabolism in Simkania negevensis (strain ATCC VR-1471 / Z)
Subsystem of Path2Models BMID000000141957, a genome-scale metabolic model of Simkania negevensis (strain ATCC VR-1471 / Z). It holds 3 reactions and 2 genes.
The model assigns no subsystems; reactions are grouped by the KEGG pathway of their KEGG reaction, so a group may be only a fragment of its pathway. Arrows are two-way because the pipeline did not curate directions.

1. ATP:FMN adenylyltransferase (MNXR55426_i), EC 2.7.7.2
   H(+) + ATP + flavin mononucleotide ⇌ diphosphate(3-) + FAD  (intracellular)
   Genes: SNE_A17600
   KEGG R00161

2. ATP:riboflavin 5'-phosphotransferase (MNXR55877_i), EC 2.7.1.26
   H(+) + flavin mononucleotide + ADP ⇌ riboflavin + ATP  (intracellular)
   Genes: SNE_A17600 or MetaCyc_GHY3_1793_MONOMER
   KEGG R00549

3. CTP:riboflavin 5'-phosphotransferase (MNXR57281_i), EC 2.7.1.161
   H(+) + CDP + flavin mononucleotide ⇌ riboflavin + CTP(3-)  (intracellular)
   Genes: SNE_A17600
   KEGG R08574

Genes: SNE_A17600, MetaCyc_GHY3_1793_MONOMER